# Cardiolipin Biosynthesis CL(15:0/i-16:0/i-21:0/i-24:0) (SMP0663658)

Organism: Rattus norvegicus
Category: Metabolite Pathway / Metabolic
Propagated by homology from SMP0223145

## Summary
Cardiolipin (CL) is an important component of the inner mitochondrial membrane where it constitutes about 20% of the total lipid composition. It is essential for the optimal function of numerous enzymes that are involved in mitochondrial energy metabolism (Wikipedia). Cardiolipin biosynthesis occurs mainly in the mitochondria, but there also exists an alternative synthesis route for CDP-diacylglycerol that takes place in the endoplasmic reticulum. This second route may supplement this pathway. All membrane-localized enzymes are coloured dark green in the image. First, dihydroxyacetone phosphate (or glycerone phosphate) from glycolysis is used by the cytosolic enzyme glycerol-3-phosphate dehydrogenase [NAD(+)] to synthesize sn-glycerol 3-phosphate. Second, the mitochondrial outer membrane enzyme glycerol-3-phosphate acyltransferase esterifies an acyl-group to the sn-1 position of sn-glycerol 3-phosphate to form 1-acyl-sn-glycerol 3-phosphate (lysophosphatidic acid or LPA). Third, the enzyme 1-acyl-sn-glycerol-3-phosphate acyltransferase converts LPA into phosphatidic acid (PA or 1,2-diacyl-sn-glycerol 3-phosphate) by esterifying an acyl-group to the sn-2 position of the glycerol backbone. PA is then transferred to the inner mitochondrial membrane to continue cardiolipin synthesis. Fourth, magnesium-dependent phosphatidate cytidylyltransferase catalyzes the conversion of PA into CDP-diacylglycerol. Fifth, CDP-diacylglycerol--glycerol-3-phosphate 3-phosphatidyltransferase synthesizes phosphatidylglycerophosphate (PGP). Sixth, phosphatidylglycerophosphatase and protein-tyrosine phosphatase dephosphorylates PGP to form phosphatidylglycerol (PG). Last, cardiolipin synthase catalyzes the synthesis of cardiolipin by transferring a phosphatidyl group from a second CDP-diacylglycerol to PG. It requires a divalent metal cation cofactor.

## References
PMID 15057822, PMID 22673903, PMID 15489334, PMID 15632090